# Arginine biosynthesis - Bifidobacterium animalis subsp. lactis CNCM I-2494
KEGG pathway bnm00220
Organism: Bifidobacterium animalis subsp. lactis CNCM I-2494 (Prokaryotes > Bacteria > Actinomycetota > Bifidobacterium)
Projected from a reference pathway through KEGG orthologs, so not all of it need apply to this organism.
Only part of this genome's gene assignments is listed here.
Class: Metabolism > Amino acid metabolism

Ornithine biosynthesis, glutamate => ornithine (module M00028, complete in this genome)
1. L-Glutamate => N-Acetyl-L-glutamate. Acetyl-CoA + L-Glutamate <=> CoA + N-Acetyl-L-glutamate (R00259, EC 2.3.1.1). Catalysed by glutamate N-acetyltransferase / amino-acid N-acetyltransferase: BALAC2494_00407; N-acetylglutamate synthase: BALAC2494_00258.
2. N-Acetyl-L-glutamate => N-Acetyl-L-glutamate 5-phosphate. ATP + N-Acetyl-L-glutamate <=> ADP + N-Acetyl-L-glutamate 5-phosphate (R02649, EC 2.7.2.8). Catalysed by acetylglutamate kinase: BALAC2494_00406.
3. N-Acetyl-L-glutamate 5-phosphate => N-Acetyl-L-glutamate 5-semialdehyde. N-Acetyl-L-glutamate 5-semialdehyde + Orthophosphate + NADP+ <=> N-Acetyl-L-glutamate 5-phosphate + NADPH + H+ (R03443, EC 1.2.1.38). Catalysed by N-acetyl-gamma-glutamyl-phosphate reductase: BALAC2494_00408.
4. N-Acetyl-L-glutamate 5-semialdehyde => N-Acetylornithine. N-Acetylornithine + 2-Oxoglutarate <=> N-Acetyl-L-glutamate 5-semialdehyde + L-Glutamate (R02283, EC 2.6.1.11). Catalysed by acetylornithine/N-succinyldiaminopimelate aminotransferase: BALAC2494_00405.
5. N-Acetylornithine <=> L-Ornithine. N-Acetylornithine + L-Glutamate <=> L-Ornithine + N-Acetyl-L-glutamate (R02282, EC 2.3.1.35). Catalysed by glutamate N-acetyltransferase / amino-acid N-acetyltransferase: BALAC2494_00407.

Arginine biosynthesis, ornithine => arginine (module M00844, complete in this genome)
1. Carbamoyl phosphate + L-Ornithine => L-Citrulline. Carbamoyl phosphate + L-Ornithine <=> Orthophosphate + L-Citrulline (R01398, EC 2.1.3.3). Catalysed by ornithine carbamoyltransferase: BALAC2494_00404.
2. L-Citrulline + L-Aspartate => N-(L-Arginino)succinate. ATP + L-Citrulline + L-Aspartate <=> AMP + Diphosphate + N-(L-Arginino)succinate (R01954, EC 6.3.4.5). Catalysed by argininosuccinate synthase: BALAC2494_00402.
3. N-(L-Arginino)succinate => L-Arginine + Fumarate. N-(L-Arginino)succinate <=> Fumarate + L-Arginine (R01086, EC 4.3.2.1). Catalysed by argininosuccinate lyase: BALAC2494_00401.

Ornithine-ammonia cycle (module M00978, partly present)
1. Ammonia => L-Glutamine. ATP + L-Glutamate + Ammonia <=> ADP + Orthophosphate + L-Glutamine (R00253, EC 6.3.1.2). Catalysed by glutamine synthetase: BALAC2494_00025, BALAC2494_01665.
2. L-Glutamine => Carbamoyl phosphate. 2 ATP + L-Glutamine + HCO3- + H2O <=> 2 ADP + Orthophosphate + L-Glutamate + Carbamoyl phosphate (R00575, EC 6.3.5.5). Catalysed by carbamoyl-phosphate synthase large subunit: BALAC2494_00502; carbamoyl-phosphate synthase small subunit: BALAC2494_00503.
3. Carbamoyl phosphate => L-Citrulline. Reaction R01398 (BALAC2494_00404), as in step 1 of module M00844.
4. L-Citrulline => N-(L-Arginino)succinate. Reaction R01954 (BALAC2494_00402), as in step 2 of module M00844.
5. N-(L-Arginino)succinate => L-Arginine. Reaction R01086 (BALAC2494_00401), as in step 3 of module M00844.
6. L-Arginine => CO2 + Ammonia. Reaction R13308.

Further reactions
* L-Glutamate <=> Ammonia. L-Glutamate + NADP+ + H2O <=> 2-Oxoglutarate + Ammonia + NADPH + H+ (R00248, EC 1.4.1.4). Catalysed by glutamate dehydrogenase (NADP+): BALAC2494_01098.
* L-Glutamine => Ammonia. L-Glutamine + H2O <=> L-Glutamate + Ammonia (R00256, EC 6.3.5.5). Catalysed by carbamoyl-phosphate synthase large subunit: BALAC2494_00502; carbamoyl-phosphate synthase small subunit: BALAC2494_00503.
* 2-Oxoglutarate => L-Glutamate. L-Alanine + 2-Oxoglutarate <=> Pyruvate + L-Glutamate (R00258, EC 2.6.1.2). Catalysed by alanine-synthesizing transaminase: BALAC2494_00283.
* 2-Oxoglutarate => L-Glutamate. L-Aspartate + 2-Oxoglutarate <=> Oxaloacetate + L-Glutamate (R00355, EC 2.6.1.1). Catalysed by aspartate aminotransferase: BALAC2494_00822; aspartate aminotransferase: BALAC2494_00869.

Modules complete in this genome
* Ornithine biosynthesis, glutamate => ornithine (M00028)
* Arginine biosynthesis, ornithine => arginine (M00844)
